One subsystem of AGORA2 Eubacterium rectale ERR2230060, a genome-scale metabolic model of Eubacterium rectale ERR2230060, version 2.01: 15 reactions and 17 genes.

1. 2-dehydro-3-deoxy-D-gluconate-6-phosphate, EC 4.1.2.14
   2-Dehydro-3-deoxy-D-gluconate 6-phosphate <=> Glyceraldehyde 3-phosphate + Pyruvate  (cytosol)
   Genes: ERR2230060.contigs.RAST.CDS.3099 and ERR2230060.contigs.RAST.CDS.3099

2. 2-Deoxy-D-ribose-5-phosphate acetaldehyde-lyase, EC 4.1.2.4
   2-deoxy-D-ribose 5-phosphate(2-) <=> Acetaldehyde + Glyceraldehyde 3-phosphate  (cytosol)
   Genes: ERR2230060.contigs.RAST.CDS.2291

3. Transaldolase, EC 2.2.1.2
   Glyceraldehyde 3-phosphate + Sedoheptulose 7-phosphate <=> D-Erythrose 4-phosphate + D-Fructose 6-phosphate  (cytosol)
   Genes: ERR2230060.contigs.RAST.CDS.348

4. Sedoheptulose 1,7-bisphosphate D-glyceraldehyde-3-phosphate-lyase, EC 4.1.2.13
   Sedoheptulose 1,7-bisphosphate <=> Dihydroxyacetone phosphate + D-Erythrose 4-phosphate  (cytosol)
   Genes: ERR2230060.contigs.RAST.CDS.1966

5. Transketolase, EC 2.2.1.1
   D-Erythrose 4-phosphate + D-xylulose 5-phosphate(2-) <=> D-Fructose 6-phosphate + Glyceraldehyde 3-phosphate  (cytosol)
   Genes: (ERR2230060.contigs.RAST.CDS.2256 or ERR2230060.contigs.RAST.CDS.350) or (ERR2230060.contigs.RAST.CDS.349 or ERR2230060.contigs.RAST.CDS.2257)

6. Transketolase, EC 2.2.1.1
   alpha-D-Ribose 5-phosphate + D-xylulose 5-phosphate(2-) <=> Glyceraldehyde 3-phosphate + Sedoheptulose 7-phosphate  (cytosol)
   Genes: (ERR2230060.contigs.RAST.CDS.2256 or ERR2230060.contigs.RAST.CDS.350) or (ERR2230060.contigs.RAST.CDS.349 or ERR2230060.contigs.RAST.CDS.2257)

7. ATPSedoheptulose 7-phosphate 1-phosphotransferase, EC 2.7.1.11
   ATP + Sedoheptulose 7-phosphate => ADP + proton + Sedoheptulose 1,7-bisphosphate  (cytosol)
   Genes: ERR2230060.contigs.RAST.CDS.773 or ERR2230060.contigs.RAST.CDS.2438 or ERR2230060.contigs.RAST.CDS.2261

8. Phosphopentomutase, EC 5.4.2.-, 5.4.2.2, 5.4.2.7
   alpha-D-Ribose 1-phosphate <=> alpha-D-Ribose 5-phosphate  (cytosol)
   Genes: ERR2230060.contigs.RAST.CDS.2288

9. Phosphoribosylpyrophosphate Synthetase, EC 2.7.6.1
   ATP + alpha-D-Ribose 5-phosphate <=> AMP + proton + 5-Phospho-alpha-D-ribose 1-diphosphate  (cytosol)
   Genes: ERR2230060.contigs.RAST.CDS.1434

10. Ribose-5-Phosphate Isomerase, EC 5.3.1.6
   alpha-D-Ribose 5-phosphate <=> D-ribulose 5-phosphate(2-)  (cytosol)
   Genes: ERR2230060.contigs.RAST.CDS.1451

11. Ribulose 5-Phosphate 3-Epimerase, EC 5.1.3.1
   D-ribulose 5-phosphate(2-) <=> D-xylulose 5-phosphate(2-)  (cytosol)
   Genes: ERR2230060.contigs.RAST.CDS.2423

12. D-Ribulokinase, EC 2.7.1.47
   ATP + D-ribulose => ADP + proton + D-ribulose 5-phosphate(2-)  (cytosol)
   Genes: ERR2230060.contigs.RAST.CDS.1937

13. L-ribulokinase (L-ribulose), EC 2.7.1.16
   ATP + L-Ribulose => ADP + proton + L-Ribulose 5-phosphate  (cytosol)
   Genes: ERR2230060.contigs.RAST.CDS.1937

14. Xylulokinase, EC 2.7.1.17
   ATP + D-xylulose => ADP + proton + D-xylulose 5-phosphate(2-)  (cytosol)
   Genes: ERR2230060.contigs.RAST.CDS.3513

15. 2-Deoxy-D-Ribose 1-Phosphate 1, 5-Phosphomutase Ec:5.4.2.7
   2-Deoxy-D-ribose 1-phosphate <=> 2-deoxy-D-ribose 5-phosphate(2-)  (cytosol)
   Genes: ERR2230060.contigs.RAST.CDS.2288

Genes: ERR2230060.contigs.RAST.CDS.2291, ERR2230060.contigs.RAST.CDS.3099, ERR2230060.contigs.RAST.CDS.1966, ERR2230060.contigs.RAST.CDS.773, ERR2230060.contigs.RAST.CDS.2438, ERR2230060.contigs.RAST.CDS.2261, ERR2230060.contigs.RAST.CDS.2288, ERR2230060.contigs.RAST.CDS.1434, ERR2230060.contigs.RAST.CDS.1937, ERR2230060.contigs.RAST.CDS.2423, ERR2230060.contigs.RAST.CDS.1451, ERR2230060.contigs.RAST.CDS.348, ERR2230060.contigs.RAST.CDS.2256, ERR2230060.contigs.RAST.CDS.350, ERR2230060.contigs.RAST.CDS.349, ERR2230060.contigs.RAST.CDS.2257, ERR2230060.contigs.RAST.CDS.3513

Subsystem: Pentose phosphate pathway